A KEGG organism pathway
Organism: Garra rufa (doctor fish) (Eukaryotes > Animals > Fishes > Cypriniformes)
Projected from a reference pathway through KEGG orthologs, so not all of it need apply to this organism.

[Reactions]
* epsilon-Caprolactone => 6-Hydroxyhexanoic acid. epsilon-Caprolactone + H2O <=> 6-Hydroxyhexanoic acid (R03751, EC 3.1.1.17). Catalysed by gluconolactonase: rgn (141347310).
* 6-Hydroxyhexanoic acid => Adipate semialdehyde. 6-Hydroxyhexanoic acid + NADP+ <=> Adipate semialdehyde + NADPH + H+ (R05231, EC 1.1.1.2). Catalysed by alcohol dehydrogenase (NADP+): akr1a1a (141334348), akr1a1b (141346969).
* 1-Hydroxymethylnaphthalene => 1-Naphthaldehyde. 1-Hydroxymethylnaphthalene + NAD+ <=> 1-Naphthaldehyde + NADH + H+ (R06917, EC 1.1.1.1). Catalysed by S-(hydroxymethyl)glutathione dehydrogenase / alcohol dehydrogenase: adh8b (141325435).
* (2-Naphthyl)methanol => 2-Naphthaldehyde. (2-Naphthyl)methanol + NAD+ <=> 2-Naphthaldehyde + NADH + H+ (R06927, EC 1.1.1.1). Catalysed by S-(hydroxymethyl)glutathione dehydrogenase / alcohol dehydrogenase: adh8b.

The pathway described above: Degradation of aromatic compounds - Garra rufa (doctor fish)
KEGG pathway grf01220
Class: Pathway map
